One subsystem of Path2Models BMID000000142097, a genome-scale metabolic model of Sulfolobus acidocaldarius N8: 2 reactions and 8 genes.
The model assigns no subsystems; reactions are grouped by the KEGG pathway of their KEGG reaction, so a group may be only a fragment of its pathway. Arrows are two-way because the pipeline did not curate directions.

1. acetyl-CoA:acetoacetyl-CoA C-acetyltransferase (thioester-hydrolysing, carboxymethyl-forming), EC 2.3.3.10, 4.1.3.5
   H(+) + CoA + (3S)-3-hydroxy-3-methylglutaryl-CoA(5-) ⇌ acetoacetyl-CoA(4-) + H2O + acetyl-CoA(4-)  (intracellular)
   Genes: SACN8_RS06515

2. Acetyl-CoA:acetyl-CoA C-acetyltransferase, EC 2.3.1.16, 2.3.1.9
   CoA + acetoacetyl-CoA(4-) ⇌ 2 acetyl-CoA(4-)  (intracellular)
   Genes: SACN8_RS04600 or SACN8_RS05310 or SACN8_RS05345 or SACN8_RS10465 or SACN8_RS10575 or SACN8_RS10580 or SACN8_RS10855

Genes: SACN8_RS04600, SACN8_RS05310, SACN8_RS05345, SACN8_RS10465, SACN8_RS10575, SACN8_RS10580, SACN8_RS10855, SACN8_RS06515

Subsystem: Synthesis and degradation of ketone bodies